Pathway: Metabolic pathways - Ottowia oryzae (part 6 of 7)
KEGG pathway otk01100
Organism: Ottowia oryzae (Prokaryotes > Bacteria > Betaproteobacteria > Ottowia)
Projected from a reference pathway through KEGG orthologs, so not all of it need apply to this organism.

## Further reactions
- 3-Fumarylpyruvate <=> Fumarate + Pyruvate. 3-Fumarylpyruvate + H2O <=> Fumarate + Pyruvate (R01085, EC 3.7.1.20). Catalysed by fumarylpyruvate hydrolase: C6570_05200.
- (S)-4-Hydroxymandelate <=> 4-Hydroxyphenylglyoxylate. (S)-4-Hydroxymandelate + Oxygen <=> 4-Hydroxyphenylglyoxylate + Hydrogen peroxide (R06633, EC 1.1.3.46). Catalysed by 4-hydroxymandelate oxidase: C6570_07945.
- Itaconate <=> Itaconyl-CoA. ATP + Itaconate + CoA <=> ADP + Orthophosphate + Itaconyl-CoA (R02404, EC 6.2.1.5). Catalysed by succinyl-CoA synthetase alpha subunit: C6570_03705; succinyl-CoA synthetase beta subunit: C6570_03700.
- GTP <=> Guanosine 3'-diphosphate 5'-triphosphate. ATP + GTP <=> AMP + Guanosine 3'-diphosphate 5'-triphosphate (R00429, EC 2.7.6.5). Catalysed by GTP pyrophosphokinase: C6570_07725; GTP diphosphokinase / guanosine-3',5'-bis(diphosphate) 3'-diphosphatase: C6570_09830.
- Guanosine 3'-diphosphate 5'-triphosphate <=> Guanosine 3',5'-bis(diphosphate). Guanosine 3'-diphosphate 5'-triphosphate + H2O <=> Guanosine 3',5'-bis(diphosphate) + Orthophosphate (R03409, EC 3.6.1.11, 3.6.1.40). Catalysed by exopolyphosphatase / guanosine-5'-triphosphate,3'-diphosphate pyrophosphatase: C6570_16425.
- Guanosine 3',5'-bis(diphosphate) <=> GDP. Guanosine 3',5'-bis(diphosphate) + H2O <=> GDP + Diphosphate (R00336, EC 3.1.7.2). Catalysed by GTP diphosphokinase / guanosine-3',5'-bis(diphosphate) 3'-diphosphatase: C6570_09830.
- GDP <=> GTP. GTP + Pyruvate <=> GDP + Phosphoenolpyruvate (R00430, EC 2.7.1.40). Catalysed by pyruvate kinase: pyk.
- GTP <=> 3',5'-Cyclic GMP. GTP <=> 3',5'-Cyclic GMP + Diphosphate (R00434, EC 4.6.1.1). Catalysed by adenylate cyclase: C6570_03725, C6570_11585.
- Xanthosine 5'-phosphate <=> Xanthosine. Xanthosine 5'-phosphate + H2O <=> Xanthosine + Orthophosphate (R02719, EC 3.1.3.5). Catalysed by 5'-nucleotidase: C6570_07620; 5'/3'-nucleotidase: C6570_12410; 5'-nucleotidase / UDP-sugar diphosphatase: C6570_07135.
- Xanthosine <=> Xanthine. Xanthosine + Orthophosphate <=> Xanthine + alpha-D-Ribose 1-phosphate (R02297, EC 2.4.2.1). Catalysed by purine/pyrimidine-nucleoside phosphorylase: C6570_09275.
- dGTP <=> dGMP. dGTP + H2O <=> dGMP + Diphosphate (R01855, EC 3.6.1.-). Catalysed by XTP/dITP diphosphohydrolase: C6570_08080, rdgB (C6570_10260).
- dGTP <=> Deoxyguanosine. dGTP + H2O <=> Deoxyguanosine + Triphosphate (R01856, EC 3.1.5.1). Catalysed by dGTPase: C6570_16890.
- Deoxyguanosine <=> dGMP. dGMP + H2O <=> Deoxyguanosine + Orthophosphate (R01968, EC 3.1.3.5). Catalysed by 5'-nucleotidase: C6570_07620; 5'/3'-nucleotidase: C6570_12410; 5'-nucleotidase / UDP-sugar diphosphatase: C6570_07135.
- Dihydrofolate <=> Folate. Dihydrofolate + NAD+ <=> Folate + NADH + H+ (R02235, EC 1.5.1.3). Catalysed by dihydrofolate reductase: C6570_07215.
- Folate <=> Tetrahydrofolate. Tetrahydrofolate + 2 NAD+ <=> Folate + 2 NADH + 2 H+ (R00937, EC 1.5.1.3). Catalysed by dihydrofolate reductase: C6570_07215.
- Tetrahydrofolate <=> 10-Formyltetrahydrofolate. 10-Formyltetrahydrofolate + H2O <=> Formate + Tetrahydrofolate (R00944, EC 3.5.1.10). Catalysed by formyltetrahydrofolate deformylase: purU (C6570_01790).
- Folinic acid <=> 5,10-Methenyltetrahydrofolate. ATP + Folinic acid + H+ <=> ADP + Orthophosphate + 5,10-Methenyltetrahydrofolate (R02301, EC 6.3.3.2). Catalysed by 5-formyltetrahydrofolate cyclo-ligase: C6570_03550, C6570_06565.
- Tetrahydrofolate <=> 10-Formyltetrahydrofolate. L-Methionyl-tRNA + 10-Formyltetrahydrofolate <=> Tetrahydrofolate + N-Formylmethionyl-tRNA (R03940, EC 2.1.2.9). Catalysed by methionyl-tRNA formyltransferase: C6570_01450.
- Tetrahydrofolate <=> 5,10-Methenyltetrahydrofolate. 5'-Phosphoribosylglycinamide + 5,10-Methenyltetrahydrofolate + H2O <=> 5'-Phosphoribosyl-N-formylglycinamide + Tetrahydrofolate (R04326, EC 2.1.2.2). Catalysed by phosphoribosylglycinamide formyltransferase 1: C6570_08415.
- Folate <=> Tetrahydrofolate. Tetrahydrofolate + 2 NADP+ <=> Folate + 2 NADPH + 2 H+ (R00940, EC 1.5.1.3). Catalysed by dihydrofolate reductase: C6570_07215.
- Dihydrofolate <=> Folate. Dihydrofolate + NADP+ <=> Folate + NADPH + H+ (R02236, EC 1.5.1.3). Catalysed by dihydrofolate reductase: C6570_07215.
- L-Methionine <=> Methanethiol. O-Acetyl-L-homoserine + Methanethiol <=> L-Methionine + Acetate (R00651, EC 2.5.1.49). Catalysed by O-acetylhomoserine (thiol)-lyase: C6570_06030, C6570_11335, C6570_15165.
- Thiosulfate <=> Sulfite. Thiosulfate + Cyanide ion <=> Sulfite + Thiocyanate (R01931, EC 2.8.1.1). Catalysed by thiosulfate/3-mercaptopyruvate sulfurtransferase: C6570_14860.
- P1,P4-Bis(5'-adenosyl)tetraphosphate <=> ADP. P1,P4-Bis(5'-adenosyl)tetraphosphate + H2O <=> 2 ADP (R00125, EC 3.6.1.41). Catalysed by bis(5'-nucleosyl)-tetraphosphatase (symmetrical): C6570_17235.
- AMP <=> Adenine. AMP + H2O <=> Adenine + D-Ribose 5-phosphate (R00182, EC 3.2.2.4). Catalysed by AMP nucleosidase: C6570_00995.
- AMP <=> Adenosine. ATP + Adenosine <=> ADP + AMP (R00185, EC 2.7.1.20). Catalysed by adenosine kinase: C6570_06730.
- Adenosine <=> Adenine. Adenosine + Orthophosphate <=> Adenine + alpha-D-Ribose 1-phosphate (R01561, EC 2.4.2.1). Catalysed by purine-nucleoside/S-methyl-5'-thioadenosine phosphorylase / adenosine deaminase: pgeF; purine/pyrimidine-nucleoside phosphorylase: C6570_09275.
- AMP <=> Adenine. AMP + Diphosphate <=> Adenine + 5-Phospho-alpha-D-ribose 1-diphosphate (R00190, EC 2.4.2.7). Catalysed by adenine phosphoribosyltransferase: C6570_04430.
- ATP <=> 3',5'-Cyclic AMP. ATP <=> 3',5'-Cyclic AMP + Diphosphate (R00089, EC 4.6.1.1). Catalysed by adenylate cyclase: C6570_03725, C6570_11585.
- 3',5'-Cyclic AMP <=> AMP. 3',5'-Cyclic AMP + H2O <=> AMP (R00191, EC 3.1.4.53). Catalysed by 3',5'-cyclic-AMP phosphodiesterase: C6570_15840.
- dATP <=> dADP. dATP + Pyruvate <=> dADP + Phosphoenolpyruvate (R01138, EC 2.7.1.40). Catalysed by pyruvate kinase: pyk.
- dADP <=> dAMP. ATP + dAMP <=> ADP + dADP (R01547, EC 2.7.4.3). Catalysed by adenylate kinase: C6570_16200.
- dAMP <=> Deoxyadenosine. dAMP + H2O <=> Deoxyadenosine + Orthophosphate (R02088, EC 3.1.3.5). Catalysed by 5'-nucleotidase: C6570_07620; 5'/3'-nucleotidase: C6570_12410; 5'-nucleotidase / UDP-sugar diphosphatase: C6570_07135.
- Methanesulfonic acid <=> Sulfite. Methanesulfonic acid + Reduced FMN + Oxygen <=> FMN + Sulfite + H2O + Formaldehyde (R10206, EC 1.14.14.34, 1.14.14.5). Catalysed by FMN reductase: msuE (C6570_12280); alkanesulfonate monooxygenase: C6570_08840.
- Cob(I)yrinate a,c diamide <=> Adenosyl cobyrinate a,c diamide. Cob(I)yrinate a,c diamide + ATP <=> Adenosyl cobyrinate a,c diamide + Triphosphate (R05220, EC 2.5.1.17). Catalysed by cob(I)alamin adenosyltransferase: C6570_02880; cob(I)alamin adenosyltransferase: cobO.
- 1-(5'-Phosphoribosyl)-5-amino-4-imidazolecarboxamide <=> 5-Amino-4-imidazolecarboxyamide. 1-(5'-Phosphoribosyl)-5-amino-4-imidazolecarboxamide + Diphosphate <=> 5-Amino-4-imidazolecarboxyamide + 5-Phospho-alpha-D-ribose 1-diphosphate (R04378, EC 2.4.2.7). Catalysed by adenine phosphoribosyltransferase: C6570_04430.
- Hypoxanthine <=> Adenine. Adenine + H2O <=> Hypoxanthine + Ammonia (R01244, EC 3.5.4.2). Catalysed by adenine deaminase: C6570_17180.
- IMP <=> GMP. IMP + Ammonia + NADP+ <=> GMP + NADPH + H+ (R01134, EC 1.7.1.7). Catalysed by GMP reductase: C6570_09125.
- Dimethylallyl diphosphate <=> tRNA containing 6-isopentenyladenosine. Dimethylallyl diphosphate + tRNA adenine <=> Diphosphate + tRNA containing 6-isopentenyladenosine (R01122, EC 2.5.1.75). Catalysed by tRNA dimethylallyltransferase: C6570_07360.
- 3-Methyl-2-oxobutanoic acid <=> L-Valine. L-Valine + Pyruvate <=> 3-Methyl-2-oxobutanoic acid + L-Alanine (R01215, EC 2.6.1.66). Catalysed by alanine-synthesizing transaminase: C6570_08530.
- D-Fructose <=> D-Fructose 6-phosphate. ATP + D-Fructose <=> ADP + D-Fructose 6-phosphate (R00760, EC 2.7.1.4). Catalysed by fructokinase: C6570_12795.
- D-Fructose 1-phosphate <=> Glycerone phosphate. D-Fructose 1-phosphate <=> Glycerone phosphate + D-Glyceraldehyde (R02568, EC 4.1.2.13). Catalysed by fructose-bisphosphate aldolase, class I: C6570_04590.
- D-Mannose <=> D-Mannose 6-phosphate. Protein N(pi)-phospho-L-histidine + D-Mannose <=> Protein histidine + D-Mannose 6-phosphate (R02630, EC 2.7.1.191). Catalysed by mannose PTS system EIIA component: C6570_02400.
- CTP <=> CMP. CTP + H2O <=> CMP + Diphosphate (R00515, EC 3.6.1.-). Catalysed by nucleoside triphosphate pyrophosphatase: C6570_13715.
- CMP <=> Cytidine. CMP + H2O <=> Cytidine + Orthophosphate (R00511, EC 3.1.3.5). Catalysed by 5'-nucleotidase: C6570_07620; 5'/3'-nucleotidase: C6570_12410; 5'-nucleotidase / UDP-sugar diphosphatase: C6570_07135.
- Uracil <=> Cytosine. Cytosine + H2O <=> Uracil + Ammonia (R00974, EC 3.5.4.1). Catalysed by cytosine/creatinine deaminase: C6570_05155, C6570_07030.
- Cytidine <=> Cytosine. Cytidine + Orthophosphate <=> Cytosine + alpha-D-Ribose 1-phosphate (R02296, EC 2.4.2.2). Catalysed by purine/pyrimidine-nucleoside phosphorylase: C6570_09275.
- dCTP <=> dUTP. dCTP + H2O <=> dUTP + Ammonia (R02325, EC 3.5.4.13). Catalysed by dCTP deaminase: C6570_17195.
- dUDP <=> dUMP. ATP + dUMP <=> ADP + dUDP (R02098, EC 2.7.4.9). Catalysed by dTMP kinase: C6570_11635.
- D-Lysine <=> 6-Amino-2-oxohexanoate. D-Lysine + 2-Oxo acid <=> 6-Amino-2-oxohexanoate + D-Amino acid (R02851, EC 2.6.1.21). Catalysed by D-alanine transaminase: C6570_02320.
- L-Pipecolate <=> Delta1-Piperideine-2-carboxylate. L-Pipecolate + NAD+ <=> Delta1-Piperideine-2-carboxylate + NADH + H+ (R02201, EC 1.5.1.1). Catalysed by 1-piperideine-2-carboxylate/1-pyrroline-2-carboxylate reductase [NAD(P)H]: C6570_17210.
- L-Serine <=> Dehydroalanine. L-Serine <=> Dehydroalanine + H2O (R00590, EC 4.3.1.17). Catalysed by L-serine dehydratase: C6570_07735.
- L-Serine <=> 5,10-Methylenetetrahydromethanopterin. L-Serine + 5,6,7,8-Tetrahydromethanopterin <=> 5,10-Methylenetetrahydromethanopterin + Glycine + H2O (R09099, EC 2.1.2.1). Catalysed by glycine hydroxymethyltransferase: glyA.
- N-Acetyl-D-glucosamine <=> N-Acetyl-alpha-D-glucosamine 1-phosphate. N-Acetyl-D-glucosamine + ATP <=> N-Acetyl-alpha-D-glucosamine 1-phosphate + ADP (R08968, EC 2.7.1.162, 2.7.1.-). Catalysed by N-acetylmuramate 1-kinase: C6570_00650.
- Chitobiose <=> N-Acetyl-D-glucosamine. Chitobiose + H2O <=> 2 N-Acetyl-D-glucosamine (R00022, EC 3.2.1.52). Catalysed by beta-N-acetylhexosaminidase: C6570_13265.
- Uroporphyrinogen I <=> Coproporphyrinogen I. Uroporphyrinogen I <=> Coproporphyrinogen I + 4 CO2 (R04972, EC 4.1.1.37). Catalysed by uroporphyrinogen decarboxylase: C6570_06010.
- Heme <=> Heme O. Heme + H2O + trans,trans-Farnesyl diphosphate <=> Heme O + Diphosphate (R07411, EC 2.5.1.141). Catalysed by heme o synthase: C6570_06465.
- Heme O <=> Heme A. Heme O + H2O + 2 Acceptor <=> Heme A + 2 Reduced acceptor (R07412, EC 1.17.99.9). Catalysed by heme a synthase: C6570_06460.
- L-Proline <=> 1-Pyrroline-2-carboxylate. L-Proline + NAD+ <=> 1-Pyrroline-2-carboxylate + NADH + H+ (R01246, EC 1.5.1.1). Catalysed by 1-piperideine-2-carboxylate/1-pyrroline-2-carboxylate reductase [NAD(P)H]: C6570_17210.
- L-Proline <=> 1-Pyrroline-2-carboxylate. L-Proline + NADP+ <=> 1-Pyrroline-2-carboxylate + NADPH + H+ (R01249, EC 1.5.1.1). Catalysed by 1-piperideine-2-carboxylate/1-pyrroline-2-carboxylate reductase [NAD(P)H]: C6570_17210.
- L-Proline <=> Hydroxyproline. L-Proline + 2-Oxoglutarate + Oxygen <=> Hydroxyproline + Succinate + CO2 (R01252, EC 1.14.11.2). Catalysed by prolyl 4-hydroxylase: C6570_08320.
- Hydroxyproline <=> L-1-Pyrroline-3-hydroxy-5-carboxylate. Hydroxyproline + NAD+ <=> L-1-Pyrroline-3-hydroxy-5-carboxylate + NADH + H+ (R03291, EC 1.5.1.2). Catalysed by pyrroline-5-carboxylate reductase: C6570_05860.
- Hydroxyproline <=> L-1-Pyrroline-3-hydroxy-5-carboxylate. Hydroxyproline + NADP+ <=> L-1-Pyrroline-3-hydroxy-5-carboxylate + NADPH + H+ (R03293, EC 1.5.1.2). Catalysed by pyrroline-5-carboxylate reductase: C6570_05860.
- UMP <=> UTP. UTP + H2O <=> UMP + Diphosphate (R00662, EC 3.6.1.-). Catalysed by nucleoside triphosphate pyrophosphatase: C6570_13715.
- UMP <=> Uridine. UMP + H2O <=> Uridine + Orthophosphate (R00963, EC 3.1.3.5). Catalysed by 5'-nucleotidase: C6570_07620; 5'/3'-nucleotidase: C6570_12410; 5'-nucleotidase / UDP-sugar diphosphatase: C6570_07135.
- UMP <=> Uracil. UMP + Diphosphate <=> Uracil + 5-Phospho-alpha-D-ribose 1-diphosphate (R00966, EC 2.4.2.9). Catalysed by uracil phosphoribosyltransferase: C6570_05125, C6570_13790; pyrimidine operon attenuation protein / uracil phosphoribosyltransferase: C6570_06880.
- Riboflavin <=> FMN. FMN + H2O <=> Riboflavin + Orthophosphate (R00548, EC 3.1.3.102, 3.1.3.2). Catalysed by 4-phytase / acid phosphatase: C6570_10225; acid phosphatase (class A): C6570_08580; FMN hydrolase / 5-amino-6-(5-phospho-D-ribitylamino)uracil phosphatase: C6570_14810.
- Thiamin diphosphate <=> Thiamin monophosphate. Thiamin diphosphate + H2O <=> Thiamin monophosphate + Orthophosphate (R00615, EC 3.6.1.-). Catalysed by ribosome biogenesis GTPase / thiamine phosphate phosphatase: rsgA.
- Thiamin diphosphate <=> Thiamin triphosphate. Thiamin diphosphate + ADP <=> Thiamin triphosphate + AMP (R11319, EC 2.7.4.3). Catalysed by adenylate kinase: C6570_16200.
- Inositol 1-phosphate <=> myo-Inositol. Inositol 1-phosphate + H2O <=> myo-Inositol + Orthophosphate (R01185, EC 3.1.3.25). Catalysed by myo-inositol-1(or 4)-monophosphatase: C6570_07345.
- 4-Hydroxybenzoate <=> 3,4-Dihydroxybenzoate. 4-Hydroxybenzoate + Oxygen + NADPH + H+ <=> 3,4-Dihydroxybenzoate + NADP+ + H2O (R01298, EC 1.14.13.2). Catalysed by p-hydroxybenzoate 3-monooxygenase: pobA (C6570_08185).
- 2-Polyprenyl-6-methoxy-1,4-benzoquinone <=> 2-Polyprenyl-3-methyl-6-methoxy-1,4-benzoquinone. 2-Polyprenyl-6-methoxy-1,4-benzoquinone + S-Adenosyl-L-methionine <=> 2-Polyprenyl-3-methyl-6-methoxy-1,4-benzoquinone + S-Adenosyl-L-homocysteine (R08774). Catalysed by demethylmenaquinone methyltransferase / 2-methoxy-6-polyprenyl-1,4-benzoquinol methylase: C6570_14420, C6570_16750.
- 2-Polyprenyl-3-methyl-6-methoxy-1,4-benzoquinone <=> 2-Polyprenyl-3-methyl-5-hydroxy-6-methoxy-1,4-benzoquinone. 2-Polyprenyl-3-methyl-6-methoxy-1,4-benzoquinone + Reduced acceptor + Oxygen <=> 2-Polyprenyl-3-methyl-5-hydroxy-6-methoxy-1,4-benzoquinone + Acceptor + H2O (R08775, EC 1.14.13.-). Catalysed by 3-demethoxyubiquinol 3-hydroxylase: C6570_07000.
- Links Ubiquinol and Ubiquinone. 2 Ubiquinol + Oxygen + 4 H+ <=> 2 Ubiquinone + 2 H2O + 4 H+ (R11325, EC 7.1.1.7). Catalysed by cytochrome bd ubiquinol oxidase subunit I: C6570_16125; cytochrome bd ubiquinol oxidase subunit II: cydB (C6570_16130).
- Links Ubiquinol and Ubiquinone. 2 Ubiquinol + Oxygen + 8 H+ <=> 2 Ubiquinone + 2 H2O + 8 H+ (R11335, EC 7.1.1.3). Catalysed by cytochrome o ubiquinol oxidase subunit II: cyoA (C6570_09490); cytochrome o ubiquinol oxidase subunit I: cyoB (C6570_09485).
- meso-2,6-Diaminoheptanedioate <=> UDP-N-acetylmuramoyl-L-alanyl-gamma-D-glutamyl-meso-2,6-diaminopimelate. ATP + UDP-N-acetylmuramoyl-L-alanyl-D-glutamate + meso-2,6-Diaminoheptanedioate <=> ADP + Orthophosphate + UDP-N-acetylmuramoyl-L-alanyl-gamma-D-glutamyl-meso-2,6-diaminopimelate (R02788, EC 6.3.2.13). Catalysed by UDP-N-acetylmuramoyl-L-alanyl-D-glutamate--2,6-diaminopimelate ligase: C6570_00230.
- UDP-N-acetylmuramoyl-L-alanyl-gamma-D-glutamyl-meso-2,6-diaminopimelate <=> UDP-N-acetylmuramoyl-L-alanyl-D-glutamyl-6-carboxy-L-lysyl-D-alanyl-D-alanine. ATP + UDP-N-acetylmuramoyl-L-alanyl-gamma-D-glutamyl-meso-2,6-diaminopimelate + D-Alanyl-D-alanine <=> ADP + Orthophosphate + UDP-N-acetylmuramoyl-L-alanyl-D-glutamyl-6-carboxy-L-lysyl-D-alanyl-D-alanine (R04617, EC 6.3.2.10). Catalysed by UDP-N-acetylmuramoyl-tripeptide--D-alanyl-D-alanine ligase: C6570_00225.
- UDP-N-acetylmuramoyl-L-alanyl-D-glutamyl-6-carboxy-L-lysyl-D-alanyl-D-alanine <=> Undecaprenyl-diphospho-N-acetylmuramoyl-L-alanyl-D-glutamyl-meso-2,6-diaminopimeloyl-D-alanyl-D-alanine. UDP-N-acetylmuramoyl-L-alanyl-D-glutamyl-6-carboxy-L-lysyl-D-alanyl-D-alanine + di-trans,poly-cis-Undecaprenyl phosphate <=> UMP + Undecaprenyl-diphospho-N-acetylmuramoyl-L-alanyl-D-glutamyl-meso-2,6-diaminopimeloyl-D-alanyl-D-alanine (R05630, EC 2.7.8.13). Catalysed by phospho-N-acetylmuramoyl-pentapeptide-transferase: C6570_00220.
- Undecaprenyl-diphospho-N-acetylmuramoyl-L-alanyl-D-glutamyl-meso-2,6-diaminopimeloyl-D-alanyl-D-alanine <=> Undecaprenyl-diphospho-N-acetylmuramoyl-(N-acetylglucosamine)-L-alanyl-D-glutamyl-meso-2,6-diaminopimeloyl-D-alanyl-D-alanine. Undecaprenyl-diphospho-N-acetylmuramoyl-L-alanyl-D-glutamyl-meso-2,6-diaminopimeloyl-D-alanyl-D-alanine + UDP-N-acetyl-alpha-D-glucosamine <=> Undecaprenyl-diphospho-N-acetylmuramoyl-(N-acetylglucosamine)-L-alanyl-D-glutamyl-meso-2,6-diaminopimeloyl-D-alanyl-D-alanine + UDP (R05032, EC 2.4.1.227). Catalysed by UDP-N-acetylglucosamine--N-acetylmuramyl-(pentapeptide) pyrophosphoryl-undecaprenol N-acetylglucosamine transferase: murG (C6570_00205).
- D-Glucuronolactone <=> D-Glucarate. D-Glucuronolactone + NAD+ + 2 H2O <=> D-Glucarate + NADH + H+ (R02957, EC 1.2.1.3). Catalysed by aldehyde dehydrogenase (NAD+): C6570_08105, C6570_14440.
- O-Succinyl-L-homoserine <=> L-Homocysteine. O-Succinyl-L-homoserine + Hydrogen sulfide <=> L-Homocysteine + Succinate (R01288, EC 2.5.1.-). Catalysed by O-succinylhomoserine sulfhydrylase: C6570_16300.
- Indole-3-acetaldehyde <=> Indole-3-acetate. Indole-3-acetaldehyde + NAD+ + H2O <=> Indole-3-acetate + NADH + H+ (R02678, EC 1.2.1.3). Catalysed by aldehyde dehydrogenase (NAD+): C6570_08105, C6570_14440.
- (Indol-3-yl)acetamide <=> Indole-3-acetate. (Indol-3-yl)acetamide + H2O <=> Indole-3-acetate + Ammonia (R03096, EC 3.5.1.4). Catalysed by amidase: C6570_00960, C6570_06250.
- 3-Indoleacetonitrile <=> Indole-3-acetate. 3-Indoleacetonitrile + 2 H2O <=> Indole-3-acetate + Ammonia (R03093, EC 3.5.5.1). Catalysed by nitrilase: C6570_06355.
- 4-Hydroxybenzoyl-CoA <=> 4-Hydroxybenzoate. 4-Hydroxybenzoyl-CoA + H2O <=> 4-Hydroxybenzoate + CoA (R01301, EC 3.1.2.23). Catalysed by 4-hydroxybenzoyl-CoA thioesterase: C6570_11150.
- Phenylacetyl-CoA <=> Phenylacetic acid. Phenylacetyl-CoA + H2O <=> Phenylacetic acid + CoA (R09840, EC 3.1.2.-). Catalysed by acyl-CoA thioesterase: paaD (C6570_17085).
- 3-Oxoadipyl-CoA <=> 3-Oxoadipate. Succinyl-CoA + 3-Oxoadipate <=> Succinate + 3-Oxoadipyl-CoA (R02990, EC 2.8.3.6). Catalysed by 3-oxoadipate CoA-transferase, alpha subunit: C6570_15370; 3-oxoadipate CoA-transferase, beta subunit: C6570_15365.
- L-Formylkynurenine <=> Formylanthranilate. L-Formylkynurenine + H2O <=> Formylanthranilate + L-Alanine (R03936, EC 3.7.1.3). Catalysed by kynureninase: kynU.
- Formylanthranilate <=> Anthranilate. Formylanthranilate + H2O <=> Formate + Anthranilate (R00988, EC 3.5.1.9). Catalysed by arylformamidase: kynB.
- Anthranilate <=> L-Kynurenine. L-Kynurenine + H2O <=> Anthranilate + L-Alanine (R00987, EC 3.7.1.3). Catalysed by kynureninase: kynU.
- 3-Hydroxyanthranilate <=> Cinnavalininate. 2 3-Hydroxyanthranilate + 4 Oxygen <=> Cinnavalininate + 2 Superoxide + 2 Hydrogen peroxide + 2 H+ (R02670, EC 1.11.1.6). Catalysed by catalase: C6570_02140.
- Nicotinate D-ribonucleotide <=> Nicotinate. Nicotinate D-ribonucleotide + Diphosphate + ADP + Orthophosphate <=> Nicotinate + 5-Phospho-alpha-D-ribose 1-diphosphate + ATP + H2O + H+ (R01724, EC 6.3.4.21). Catalysed by nicotinate phosphoribosyltransferase: pncB (C6570_12740).
- Nicotinate <=> Nicotinamide. Nicotinamide + H2O <=> Nicotinate + Ammonia (R01268, EC 3.5.1.19). Catalysed by nicotinamidase/pyrazinamidase: C6570_09945.
- Nicotinate D-ribonucleotide <=> Nicotinate D-ribonucleoside. Nicotinate D-ribonucleotide + H2O <=> Nicotinate D-ribonucleoside + Orthophosphate (R03346, EC 3.1.3.5). Catalysed by 5'-nucleotidase: C6570_07620; 5'/3'-nucleotidase: C6570_12410; 5'-nucleotidase / UDP-sugar diphosphatase: C6570_07135.
- NAD+ <=> NADP+. ATP + NAD+ <=> ADP + NADP+ (R00104, EC 2.7.1.23). Catalysed by NAD+ kinase: C6570_15025.
- NAD+ <=> Nicotinamide. NAD+ + Histone N6-acetyl-L-lysine + H2O <=> Nicotinamide + Histone-L-lysine + O-Acetyl-ADP-ribose + H+ (R10633, EC 2.3.1.286). Catalysed by NAD-dependent protein deacetylase/lipoamidase: C6570_14975.
- NAD+ <=> Nicotinamide. NAD+ + Protein N6-acetyl-L-lysine + H2O <=> Nicotinamide + Protein lysine + O-Acetyl-ADP-ribose + H+ (R10634, EC 2.3.1.286). Catalysed by NAD-dependent protein deacetylase/lipoamidase: C6570_14975.
- NAD+ <=> NADP+. NADPH + NAD+ + H+ <=> NADP+ + NADH + H+ (R13176, EC 7.1.1.1). Catalysed by proton-translocating NAD(P)+ transhydrogenase subunit alpha: C6570_04670, C6570_04680; proton-translocating NAD(P)+ transhydrogenase subunit beta: C6570_04685.
- dGDP <=> dGTP. dGTP + Pyruvate <=> dGDP + Phosphoenolpyruvate (R01858, EC 2.7.1.40). Catalysed by pyruvate kinase: pyk.
- dGDP <=> dGMP. ATP + dGMP <=> ADP + dGDP (R02090, EC 2.7.4.8). Catalysed by guanylate kinase: C6570_09840.
- L-Alanine <=> L-Aspartate. L-Aspartate <=> L-Alanine + CO2 (R00397, EC 4.1.1.12). Catalysed by aspartate 4-decarboxylase: C6570_11340.
- L-Alanine <=> D-Alanine (R00401, EC 5.1.1.1). Catalysed by alanine racemase: alr (C6570_01090).
- Formate <=> CO2. Formate + NAD+ <=> H+ + CO2 + NADH (R00519, EC 1.17.1.9). Catalysed by formate dehydrogenase major subunit: C6570_13060, fdnG (C6570_13065); formate dehydrogenase iron-sulfur subunit: fdxH (C6570_13070); formate dehydrogenase subunit gamma: C6570_13075.
- 4-Guanidinobutanamide <=> 4-Guanidinobutanoate. 4-Guanidinobutanamide + H2O <=> 4-Guanidinobutanoate + Ammonia (R03180, EC 3.5.1.4). Catalysed by amidase: C6570_00960, C6570_06250.
- D-Arginine <=> 5-Guanidino-2-oxopentanoate. D-Arginine + 2-Oxo acid <=> 5-Guanidino-2-oxopentanoate + D-Amino acid (R02924, EC 2.6.1.21). Catalysed by D-alanine transaminase: C6570_02320.
- Indole <=> L-Tryptophan. L-Serine + Indole <=> L-Tryptophan + H2O (R00674, EC 4.2.1.20). Catalysed by tryptophan synthase alpha chain: C6570_13190; tryptophan synthase beta chain: trpB; tryptophan synthase beta chain: C6570_07655.
- Pyridoxal phosphate <=> Pyridoxamine phosphate. Pyridoxamine phosphate + H2O + Oxygen <=> Pyridoxal phosphate + Ammonia + Hydrogen peroxide (R00277, EC 1.4.3.5). Catalysed by pyridoxamine 5'-phosphate oxidase: pdxH.
- Pyridoxamine phosphate <=> Pyridoxamine. ATP + Pyridoxamine <=> ADP + Pyridoxamine phosphate (R02493, EC 2.7.1.35). Catalysed by pyridoxine kinase: C6570_10440.
- D-Gluconic acid <=> D-Glucono-1,5-lactone. D-Glucono-1,5-lactone + H2O <=> D-Gluconic acid (R01519, EC 3.1.1.17). Catalysed by gluconolactonase: C6570_04065.
- D-Glucono-1,5-lactone <=> beta-D-Glucose. beta-D-Glucose + NAD+ <=> D-Glucono-1,5-lactone + NADH + H+ (R01520, EC 1.1.1.47). Catalysed by glucose 1-dehydrogenase: C6570_15835.
- D-Glucono-1,5-lactone <=> beta-D-Glucose. beta-D-Glucose + NADP+ <=> D-Glucono-1,5-lactone + NADPH + H+ (R01521, EC 1.1.1.47). Catalysed by glucose 1-dehydrogenase: C6570_15835.
- O-Phospho-L-serine <=> L-Cysteine. O-Phospho-L-serine + Hydrogen sulfide <=> L-Cysteine + Orthophosphate (R07274, EC 2.5.1.47). Catalysed by cysteine synthase: cysK.
- Thymine <=> Thymidine. Thymidine + Orthophosphate <=> Thymine + 2-Deoxy-D-ribose 1-phosphate (R01570, EC 2.4.2.2). Catalysed by purine/pyrimidine-nucleoside phosphorylase: C6570_09275.
- dTTP <=> dTMP. dTTP + H2O <=> dTMP + Diphosphate (R11323, EC 3.6.1.-). Catalysed by nucleoside triphosphate pyrophosphatase: C6570_13715.
- Thymidine <=> dTMP. dTMP + H2O <=> Thymidine + Orthophosphate (R01569, EC 3.1.3.5). Catalysed by 5'-nucleotidase: C6570_07620; 5'/3'-nucleotidase: C6570_12410; 5'-nucleotidase / UDP-sugar diphosphatase: C6570_07135.
- Pimeloyl-CoA <=> 6-Carboxyhex-2-enoyl-CoA. Pimeloyl-CoA + NAD+ <=> 6-Carboxyhex-2-enoyl-CoA + NADH + H+ (R05311, EC 1.3.1.62). Catalysed by pimeloyl-CoA dehydrogenase large subunit: C6570_08365; pimeloyl-CoA dehydrogenase small subunit: C6570_08360.
- 3-Hydroxypimeloyl-CoA <=> 3-Oxopimeloyl-CoA. 3-Hydroxypimeloyl-CoA + NAD+ <=> 3-Oxopimeloyl-CoA + NADH + H+ (R05305, EC 1.1.1.35). Catalysed by 3-hydroxyacyl-CoA dehydrogenase / enoyl-CoA hydratase / 3-hydroxybutyryl-CoA epimerase: C6570_01005; 3-hydroxyacyl-CoA dehydrogenase: C6570_00690, C6570_11835.
- 3-Oxopimeloyl-CoA <=> Glutaryl-CoA. 3-Oxopimeloyl-CoA + CoA <=> Glutaryl-CoA + Acetyl-CoA (R05586, EC 2.3.1.16). Catalysed by acetyl-CoA acyltransferase: C6570_11830, C6570_00685.
- Biotin <=> Biotinyl-5'-AMP. ATP + Biotin <=> Diphosphate + Biotinyl-5'-AMP (R01074, EC 6.3.4.15). Catalysed by BirA family transcriptional regulator, biotin operon repressor / biotin---[acetyl-CoA-carboxylase] ligase: C6570_03630.
- Biotinyl-5'-AMP <=> Holo-[carboxylase]. Biotinyl-5'-AMP + Apo-[carboxylase] <=> AMP + Holo-[carboxylase] (R05145, EC 6.3.4.15). Catalysed by BirA family transcriptional regulator, biotin operon repressor / biotin---[acetyl-CoA-carboxylase] ligase: C6570_03630.
- (S)-Ureidoglycolate <=> Urea. (S)-Ureidoglycolate <=> Glyoxylate + Urea (R00776, EC 4.3.2.3). Catalysed by ureidoglycolate lyase: C6570_02855.
- Urea <=> HCO3-. Urea + 2 H2O <=> HCO3- + 2 Ammonia (R13420, EC 3.5.1.5). Catalysed by urease subunit alpha: ureC (C6570_08005); urease subunit beta: C6570_08000; urease subunit gamma: C6570_07990.
- HCO3- <=> CO2. HCO3- + H+ <=> CO2 + H2O (R10092, EC 4.2.1.1). Catalysed by carbonic anhydrase: C6570_00050, C6570_04295; carbonic anhydrase: C6570_07510.
- 4a-Hydroxytetrahydrobiopterin <=> Dihydrobiopterin. 4a-Hydroxytetrahydrobiopterin <=> Dihydrobiopterin + H2O (R04734, EC 4.2.1.96). Catalysed by 4a-hydroxytetrahydrobiopterin dehydratase: C6570_07765.
- Tetrahydrobiopterin <=> 7,8-Dihydrobiopterin. Tetrahydrobiopterin + NADP+ <=> 7,8-Dihydrobiopterin + NADPH + H+ (R11765, EC 1.5.1.3). Catalysed by dihydrofolate reductase: C6570_07215.
- O-Acetyl-L-serine <=> S-Sulfo-L-cysteine. O-Acetyl-L-serine + Thiosulfate <=> S-Sulfo-L-cysteine + Acetate (R03132, EC 2.5.1.144). Catalysed by S-sulfo-L-cysteine synthase (O-acetyl-L-serine-dependent): C6570_15535.
- Reduced FMN <=> FMN. Reduced FMN + NADP+ <=> FMN + NADPH + H+ (R05706, EC 1.5.1.38). Catalysed by FMN reductase: msuE.
- 2-Hydroxy-5-carboxymethylmuconate semialdehyde <=> 5-Carboxymethyl-2-hydroxymuconate. 2-Hydroxy-5-carboxymethylmuconate semialdehyde + NADP+ + H2O <=> 5-Carboxymethyl-2-hydroxymuconate + NADPH + H+ (R04419, EC 1.1.1.312). Catalysed by 2-hydroxy-4-carboxymuconate semialdehyde hemiacetal dehydrogenase: C6570_16445.
- 2-Hydroxyhepta-2,4-dienedioate <=> 2,4-Dihydroxyhept-2-enedioate. 2-Hydroxyhepta-2,4-dienedioate + H2O <=> 2,4-Dihydroxyhept-2-enedioate (R06897, EC 4.2.1.-). Catalysed by 2-oxo-hept-3-ene-1,7-dioate hydratase: hpaH (C6570_01905).
- 2-Oxohept-3-enedioate <=> 2,4-Dihydroxyhept-2-enedioate. 2-Oxohept-3-enedioate + H2O <=> 2,4-Dihydroxyhept-2-enedioate (R04132, EC 4.2.1.-). Catalysed by 2-oxo-hept-3-ene-1,7-dioate hydratase: hpaH.
- S-(Hydroxymethyl)glutathione <=> S-Formylglutathione. S-(Hydroxymethyl)glutathione + NAD+ <=> S-Formylglutathione + NADH + H+ (R06983, EC 1.1.1.284). Catalysed by S-(hydroxymethyl)glutathione dehydrogenase / alcohol dehydrogenase: C6570_03125.
- S-Formylglutathione <=> Formate. S-Formylglutathione + H2O <=> Formate + Glutathione (R00527, EC 3.1.2.12). Catalysed by S-formylglutathione hydrolase: fghA (C6570_03115).
- Methyl acetate <=> Acetate. Methyl acetate + H2O <=> Acetate + Methanol (R10705, EC 3.1.1.114). Catalysed by methyl acetate hydrolase: C6570_02350.
- Molybdoenzyme molybdenum cofactor <=> Guanylyl molybdenum cofactor. Molybdoenzyme molybdenum cofactor + GTP <=> Guanylyl molybdenum cofactor + Diphosphate (R11581, EC 2.7.7.77). Catalysed by molybdenum cofactor guanylyltransferase: C6570_14480.
- 5-Oxoproline <=> L-Glutamate. ATP + 5-Oxoproline + 2 H2O <=> ADP + Orthophosphate + L-Glutamate (R00251, EC 3.5.2.9). Catalysed by 5-oxoprolinase (ATP-hydrolysing): C6570_07860.
- Propanoate <=> Propanoyl-CoA. ATP + Propanoate + CoA <=> AMP + Diphosphate + Propanoyl-CoA (R00925, EC 6.2.1.1, 6.2.1.17). Catalysed by acetyl-CoA synthetase: acs, C6570_13255; propionyl-CoA synthetase: C6570_13540.
- myo-Inositol 4-phosphate <=> myo-Inositol. myo-Inositol 4-phosphate + H2O <=> myo-Inositol + Orthophosphate (R01186, EC 3.1.3.25). Catalysed by myo-inositol-1(or 4)-monophosphatase: C6570_07345.
- 4-Aminobutyraldehyde <=> 4-Aminobutanoate. 4-Aminobutyraldehyde + NADP+ + H2O <=> 4-Aminobutanoate + NADPH + H+ (R01986, EC 1.2.1.3). Catalysed by aldehyde dehydrogenase (NAD+): C6570_08105, C6570_14440.
- 4-Aminobutyraldehyde <=> 4-Aminobutanoate. 4-Aminobutyraldehyde + NAD+ + H2O <=> 4-Aminobutanoate + NADH + H+ (R02549, EC 1.2.1.3). Catalysed by aldehyde dehydrogenase (NAD+): C6570_08105, C6570_14440.
- 5-Hydroxy-N-formylkynurenine <=> 5-Hydroxykynurenine. 5-Hydroxy-N-formylkynurenine + H2O <=> 5-Hydroxykynurenine + Formate (R04911, EC 3.5.1.9). Catalysed by arylformamidase: kynB.
- 3,4-Dihydroxymandelaldehyde <=> 3,4-Dihydroxyphenylethyleneglycol. 3,4-Dihydroxyphenylethyleneglycol + NAD+ <=> 3,4-Dihydroxymandelaldehyde + NADH + H+ (R04880, EC 1.1.1.1). Catalysed by S-(hydroxymethyl)glutathione dehydrogenase / alcohol dehydrogenase: C6570_03125.
- Creatinine <=> Creatine. Creatinine + H2O <=> Creatine (R01884, EC 3.5.2.10). Catalysed by creatinine amidohydrolase: C6570_02685, C6570_07040.
- Creatinine <=> N-Methylhydantoin. Creatinine + H2O <=> N-Methylhydantoin + Ammonia (R02922, EC 3.5.4.21). Catalysed by cytosine/creatinine deaminase: C6570_05155, C6570_07030.
- L-Glutamate 5-semialdehyde <=> L-Glutamate. L-Glutamate 5-semialdehyde + NAD+ + H2O <=> L-Glutamate + NADH + H+ (R00245, EC 1.2.1.88). Catalysed by RHH-type transcriptional regulator, proline utilization regulon repressor / proline dehydrogenase / delta 1-pyrroline-5-carboxylate dehydrogenase: putA.
- Parapyruvate <=> Pyruvate. Parapyruvate <=> 2 Pyruvate (R00008, EC 4.1.3.17). Catalysed by 4-hydroxy-4-methyl-2-oxoglutarate aldolase: ligK (C6570_16470).
- sn-Glycerol 3-phosphate <=> Glycerone phosphate. sn-Glycerol 3-phosphate + NAD+ <=> Glycerone phosphate + NADH + H+ (R00842, EC 1.1.1.94). Catalysed by glycerol-3-phosphate dehydrogenase (NAD(P)+): C6570_16610.
- sn-Glycerol 3-phosphate <=> Glycerone phosphate. sn-Glycerol 3-phosphate + NADP+ <=> Glycerone phosphate + NADPH + H+ (R00844, EC 1.1.1.94). Catalysed by glycerol-3-phosphate dehydrogenase (NAD(P)+): C6570_16610.
- sn-Glycerol 3-phosphate <=> Glycerol. ATP + Glycerol <=> ADP + sn-Glycerol 3-phosphate (R00847, EC 2.7.1.30). Catalysed by glycerol kinase: glpK (C6570_05875).
- sn-Glycerol 3-phosphate <=> Glycerone phosphate. sn-Glycerol 3-phosphate + FAD <=> Glycerone phosphate + FADH2 (R00848, EC 1.1.5.3). Catalysed by glycerol-3-phosphate dehydrogenase: C6570_05885.
